Valine, leucine and isoleucine biosynthesis in Ruminococcus bromii 2 (metagenomic species pangenome msp_0045)
Subsystem of Gut microbiome atlas model msp_0045, a genome-scale metabolic model of Ruminococcus bromii 2 (metagenomic species pangenome msp_0045). It holds 13 reactions.
The model file names no subsystems; reactions are grouped by the subsystem or pathway that their identifiers have in BiGG, VMH, KEGG or MetaCyc, so a group may be only a fragment of its pathway.

- NADH + CO2 + 2-Oxobutyrate ⇌ NAD + D-erythro-3-Methylmalate in the cytosol. rxn00735 (EC 1.1.1.85), no gene assigned.
- H2O + Citraconate ⇌ D-erythro-3-Methylmalate in the cytosol. rxn02751, no gene assigned.
- Pyruvate + L-Valine ⇌ L-Alanine + 3-Methyl-2-oxobutanoate in the cytosol. L-Valine:pyruvate aminotransferase (EC 2.6.1.66), no gene assigned.
- H2O + Acetyl-CoA + 3-Methyl-2-oxobutanoate → CoA + H+ + 2-Isopropylmalate in the cytosol. 3-Carboxy-3-hydroxy-4-methylpentanoate 3-methyl-2-oxobutanoate-lyase (EC 2.3.3.13, 4.1.3.12), no gene assigned.
- 2-Isopropylmalate ⇌ H2O + 2-Isopropylmaleate in the cytosol. 2-Isopropylmalate hydro-lyase (EC 4.2.1.33), no gene assigned.
- 3-Isopropylmalate ⇌ H2O + 2-Isopropylmaleate in the cytosol. 3-Isopropylmalate hydro-lyase (EC 4.2.1.33), no gene assigned.
- D-Citramalate ⇌ H2O + Citraconate in the cytosol. (R)-2-Methylmalate hydro-lyase (EC 4.2.1.35), no gene assigned.
- NAD + 3-Isopropylmalate ⇌ NADH + H+ + 2-isopropyl-3-oxosuccinate in the cytosol. 3-Isopropylmalate:NAD+ oxidoreductase (EC 1.1.1.85), no gene assigned.
- NADPH + H+ + 2-Oxo-3-hydroxyisovalerate → NADP + 2,3-Dihydroxy-isovalerate in the cytosol. (R)-2,3-Dihydroxy-3-methylbutanoate:NADP+ oxidoreductase (EC 1.1.1.86), no gene assigned.
- Pyruvate + H+ + 2-Oxobutyrate → CO2 + 2-Aceto-2-hydroxybutanoate in the cytosol. 2-aceto-2-hydroxybutanoate synthase (EC 4.1.3.18), no gene assigned.
- 2-Aceto-2-hydroxybutanoate ⇌ (R)-3-Hydroxy-3-methyl-2-oxopentanoate in the cytosol. (S)-2-Aceto-2-hydroxybutanoate:NADP+ oxidoreductase (isomerizing) (EC 1.1.1.86, 5.4.99.3), no gene assigned.
- NADPH + H+ + (R)-3-Hydroxy-3-methyl-2-oxopentanoate → NADP + 2,3-Dihydroxy-3-methylvalerate in the cytosol. (R)-2,3-Dihydroxy-3-methylpentanoate:NADP+ oxidoreductase (EC 1.1.1.86), no gene assigned.
- 2,3-Dihydroxy-3-methylvalerate → H2O + 3MOP in the cytosol. (R)-2,3-Dihydroxy-3-methylpentanoate hydro-lyase (EC 4.2.1.9), no gene assigned.